Biosynthesis of amino acids - Saccharomycodes ludwigii
KEGG pathway slud01230
Organism: Saccharomycodes ludwigii (Eukaryotes > Fungi > Ascomycetes > Saccharomycetes)
Derived from the reference map by orthology, which does not show that the pathway is active here.
Class: Pathway map

This map presents a modular architecture of the biosynthesis pathways of twenty amino acids, which may be viewed as consisting of the core part and its extensions. The core part is the KEGG module for conversion of three-carbon compounds from glyceraldehyde-3P to pyruvate, together with the pathways around serine and glycine. This KEGG module is the most conserved one in the KEGG MODULE database and is found in almost all the completely sequenced genomes. The extensions are the pathways containing the reaction modules RM001, RM033, RM032, and RM002 for biosynthesis of branched-chain amino acids (left) and basic amino acids (bottom), and the pathways for biosynthesis of histidine and aromatic amino acids (top right). It is interesting to note that the so-called essential amino acids that cannot be synthesized in human and other organisms generally appear in these extensions. Furthermore, the bottom extension of basic amino acids appears to be most divergent containing multiple pathways for lysine biosynthesis and multiple gene sets for arginine biosynthesis.

Valine/isoleucine biosynthesis, pyruvate => valine / 2-oxobutanoate => isoleucine (module M00019, complete in this genome)
(1) Pyruvate => (S)-2-Acetolactate. (S)-2-Acetolactate + CO2 <=> 2 Pyruvate (R00226, EC 2.2.1.6). Catalysed by acetolactate synthase I/II/III large subunit: SCDLUD_004003; acetolactate synthase I/III small subunit: SCDLUD_003454.
(2) (S)-2-Acetolactate <=> 3-Hydroxy-3-methyl-2-oxobutanoic acid (R05071, EC 1.1.1.86). Catalysed by ketol-acid reductoisomerase: SCDLUD_000830.
(3) 3-Hydroxy-3-methyl-2-oxobutanoic acid => (R)-2,3-Dihydroxy-3-methylbutanoate. (R)-2,3-Dihydroxy-3-methylbutanoate + NADP+ <=> 3-Hydroxy-3-methyl-2-oxobutanoic acid + NADPH + H+ (R04440, EC 1.1.1.86). Catalysed by ketol-acid reductoisomerase: SCDLUD_000830.
- Alternative to steps 2-3: (S)-2-Acetolactate => (R)-2,3-Dihydroxy-3-methylbutanoate. (R)-2,3-Dihydroxy-3-methylbutanoate + NADP+ <=> (S)-2-Acetolactate + NADPH + H+ (R04439, EC 1.1.1.86). Catalysed by ketol-acid reductoisomerase: SCDLUD_000830.
(4) (R)-2,3-Dihydroxy-3-methylbutanoate => 3-Methyl-2-oxobutanoic acid. (R)-2,3-Dihydroxy-3-methylbutanoate <=> 3-Methyl-2-oxobutanoic acid + H2O (R04441, EC 4.2.1.9). Catalysed by dihydroxy-acid dehydratase: SCDLUD_004682.
(5) 3-Methyl-2-oxobutanoic acid <=> L-Valine. L-Valine + 2-Oxoglutarate <=> 3-Methyl-2-oxobutanoic acid + L-Glutamate (R01214, EC 2.6.1.42). Catalysed by branched-chain amino acid aminotransferase: SCDLUD_004402, SCDLUD_005326.
(6) New starting compound: 2-Oxobutanoate => (S)-2-Aceto-2-hydroxybutanoate. Pyruvate + 2-Oxobutanoate <=> (S)-2-Aceto-2-hydroxybutanoate + CO2 (R08648, EC 2.2.1.6). Catalysed by acetolactate synthase I/II/III large subunit: SCDLUD_004003; acetolactate synthase I/III small subunit: SCDLUD_003454.
(7) (S)-2-Aceto-2-hydroxybutanoate <=> (R)-3-Hydroxy-3-methyl-2-oxopentanoate (R05069, EC 1.1.1.86). Catalysed by ketol-acid reductoisomerase: SCDLUD_000830.
(8) (R)-3-Hydroxy-3-methyl-2-oxopentanoate => (R)-2,3-Dihydroxy-3-methylpentanoate. (R)-2,3-Dihydroxy-3-methylpentanoate + NADP+ <=> (R)-3-Hydroxy-3-methyl-2-oxopentanoate + NADPH + H+ (R05068, EC 1.1.1.86). Catalysed by ketol-acid reductoisomerase: SCDLUD_000830.
(9) (R)-2,3-Dihydroxy-3-methylpentanoate => (S)-3-Methyl-2-oxopentanoic acid. (R)-2,3-Dihydroxy-3-methylpentanoate <=> (S)-3-Methyl-2-oxopentanoic acid + H2O (R05070, EC 4.2.1.9). Catalysed by dihydroxy-acid dehydratase: SCDLUD_004682.
(10) (S)-3-Methyl-2-oxopentanoic acid <=> L-Isoleucine. L-Isoleucine + 2-Oxoglutarate <=> (S)-3-Methyl-2-oxopentanoic acid + L-Glutamate (R02199, EC 2.6.1.42). Catalysed by branched-chain amino acid aminotransferase: SCDLUD_004402, SCDLUD_005326.

Methionine biosynthesis, aspartate => homoserine => methionine (module M00017, complete in this genome)
(1) L-Aspartate => 4-Phospho-L-aspartate. ATP + L-Aspartate <=> ADP + 4-Phospho-L-aspartate (R00480, EC 2.7.2.4). Catalysed by aspartate kinase: SCDLUD_000364.
(2) 4-Phospho-L-aspartate => L-Aspartate 4-semialdehyde. L-Aspartate 4-semialdehyde + Orthophosphate + NADP+ <=> 4-Phospho-L-aspartate + NADPH + H+ (R02291, EC 1.2.1.11). Catalysed by aspartate-semialdehyde dehydrogenase: SCDLUD_001781.
(3) L-Aspartate 4-semialdehyde => L-Homoserine. L-Homoserine + NAD+ <=> L-Aspartate 4-semialdehyde + NADH + H+ (R01773, EC 1.1.1.3). Catalysed by homoserine dehydrogenase: SCDLUD_004386. Alternatively: L-Homoserine + NADP+ <=> L-Aspartate 4-semialdehyde + NADPH + H+ (R01775, EC 1.1.1.3). Catalysed by homoserine dehydrogenase: SCDLUD_004386.
(4) L-Homoserine => O-Succinyl-L-homoserine. Succinyl-CoA + L-Homoserine <=> CoA + O-Succinyl-L-homoserine (R01777, EC 2.3.1.46). Catalysed by homoserine O-acetyltransferase/O-succinyltransferase: SCDLUD_003875.
(5) O-Succinyl-L-homoserine => L-Cystathionine. O-Succinyl-L-homoserine + L-Cysteine <=> L-Cystathionine + Succinate (R03260, EC 2.5.1.48). Catalysed by cystathionine gamma-synthase: SCDLUD_003176, SCDLUD_004363.
(6) From the product of step 3: L-Homoserine => O-Phospho-L-homoserine. ATP + L-Homoserine <=> ADP + O-Phospho-L-homoserine (R01771, EC 2.7.1.39). Catalysed by homoserine kinase: SCDLUD_004826.
(7) O-Phospho-L-homoserine => L-Cystathionine. Reaction R13363. No gene is listed for this step.
(8) L-Cystathionine => L-Homocysteine. L-Cystathionine + H2O <=> L-Homocysteine + Ammonia + Pyruvate (R01286, EC 4.4.1.13). Catalysed by cysteine-S-conjugate beta-lyase: SCDLUD_001396.
(9) L-Homocysteine => L-Methionine. 5-Methyltetrahydropteroyltri-L-glutamate + L-Homocysteine <=> Tetrahydropteroyltri-L-glutamate + L-Methionine (R04405, EC 2.1.1.14). Catalysed by 5-methyltetrahydropteroyltriglutamate--homocysteine methyltransferase: SCDLUD_000196.

Histidine biosynthesis, PRPP => histidine (module M00026, complete in this genome)
(1) 5-Phospho-alpha-D-ribose 1-diphosphate => 1-(5-Phospho-D-ribosyl)-ATP. 1-(5-Phospho-D-ribosyl)-ATP + Diphosphate <=> ATP + 5-Phospho-alpha-D-ribose 1-diphosphate (R01071, EC 2.4.2.17). Catalysed by ATP phosphoribosyltransferase: SCDLUD_000357.
(2) 1-(5-Phospho-D-ribosyl)-ATP => Phosphoribosyl-AMP. 1-(5-Phospho-D-ribosyl)-ATP + H2O <=> Phosphoribosyl-AMP + Diphosphate (R04035, EC 3.6.1.31). Catalysed by phosphoribosyl-ATP pyrophosphohydrolase / phosphoribosyl-AMP cyclohydrolase / histidinol dehydrogenase: SCDLUD_003853.
(3) Phosphoribosyl-AMP => 5-(5-Phospho-D-ribosylaminoformimino)-1-(5-phosphoribosyl)-imidazole-4-carboxamide. Phosphoribosyl-AMP + H2O <=> 5-(5-Phospho-D-ribosylaminoformimino)-1-(5-phosphoribosyl)-imidazole-4-carboxamide (R04037, EC 3.5.4.19). Catalysed by phosphoribosyl-ATP pyrophosphohydrolase / phosphoribosyl-AMP cyclohydrolase / histidinol dehydrogenase: SCDLUD_003853.
(4) 5-(5-Phospho-D-ribosylaminoformimino)-1-(5-phosphoribosyl)-imidazole-4-carboxamide <=> N-(5'-Phospho-D-1'-ribulosylformimino)-5-amino-1-(5''-phospho-D-ribosyl)-4-imidazolecarboxamide (R04640, EC 5.3.1.16). Catalysed by phosphoribosylformimino-5-aminoimidazole carboxamide ribotide isomerase: SCDLUD_002460.
(5) N-(5'-Phospho-D-1'-ribulosylformimino)-5-amino-1-(5''-phospho-D-ribosyl)-4-imidazolecarboxamide => D-erythro-1-(Imidazol-4-yl)glycerol 3-phosphate. N-(5'-Phospho-D-1'-ribulosylformimino)-5-amino-1-(5''-phospho-D-ribosyl)-4-imidazolecarboxamide + L-Glutamine <=> D-erythro-1-(Imidazol-4-yl)glycerol 3-phosphate + 1-(5'-Phosphoribosyl)-5-amino-4-imidazolecarboxamide + L-Glutamate (R04558, EC 4.3.2.10). Catalysed by imidazole glycerol-phosphate synthase: SCDLUD_001046.
(6) D-erythro-1-(Imidazol-4-yl)glycerol 3-phosphate => 3-(Imidazol-4-yl)-2-oxopropyl phosphate. D-erythro-1-(Imidazol-4-yl)glycerol 3-phosphate <=> 3-(Imidazol-4-yl)-2-oxopropyl phosphate + H2O (R03457, EC 4.2.1.19). Catalysed by imidazoleglycerol-phosphate dehydratase: SCDLUD_002124.
(7) 3-(Imidazol-4-yl)-2-oxopropyl phosphate => L-Histidinol phosphate. L-Histidinol phosphate + 2-Oxoglutarate <=> 3-(Imidazol-4-yl)-2-oxopropyl phosphate + L-Glutamate (R03243, EC 2.6.1.9). Catalysed by histidinol-phosphate aminotransferase: SCDLUD_002791.
(8) L-Histidinol phosphate => L-Histidinol. L-Histidinol phosphate + H2O <=> L-Histidinol + Orthophosphate (R03013, EC 3.1.3.15). Catalysed by histidinol-phosphatase (PHP family): SCDLUD_003422.
(9) L-Histidinol => L-Histidinal. L-Histidinol + NAD+ <=> L-Histidinal + NADH + H+ (R03012, EC 1.1.1.23). Catalysed by phosphoribosyl-ATP pyrophosphohydrolase / phosphoribosyl-AMP cyclohydrolase / histidinol dehydrogenase: SCDLUD_003853.
(10) L-Histidinal => L-Histidine. L-Histidinal + H2O + NAD+ <=> L-Histidine + NADH + H+ (R01163, EC 1.1.1.23). Catalysed by phosphoribosyl-ATP pyrophosphohydrolase / phosphoribosyl-AMP cyclohydrolase / histidinol dehydrogenase: SCDLUD_003853.

Shikimate pathway, phosphoenolpyruvate + erythrose-4P => chorismate (module M00022, complete in this genome)
(1) Phosphoenolpyruvate + D-Erythrose 4-phosphate => 2-Dehydro-3-deoxy-D-arabino-heptonate 7-phosphate. Phosphoenolpyruvate + D-Erythrose 4-phosphate + H2O <=> 2-Dehydro-3-deoxy-D-arabino-heptonate 7-phosphate + Orthophosphate (R01826, EC 2.5.1.54). Catalysed by 3-deoxy-7-phosphoheptulonate synthase: SCDLUD_001047, SCDLUD_003692.
(2) 2-Dehydro-3-deoxy-D-arabino-heptonate 7-phosphate => 3-Dehydroquinate. 2-Dehydro-3-deoxy-D-arabino-heptonate 7-phosphate <=> 3-Dehydroquinate + Orthophosphate (R03083, EC 4.2.3.4). Catalysed by pentafunctional AROM polypeptide: SCDLUD_001723.
(3) 3-Dehydroquinate => 3-Dehydroshikimate. 3-Dehydroquinate <=> 3-Dehydroshikimate + H2O (R03084, EC 4.2.1.10). Catalysed by pentafunctional AROM polypeptide: SCDLUD_001723.
(4) 3-Dehydroshikimate => Shikimate. Shikimate + NADP+ <=> 3-Dehydroshikimate + NADPH + H+ (R02413, EC 1.1.1.25). Catalysed by pentafunctional AROM polypeptide: SCDLUD_001723.
(5) Shikimate => Shikimate 3-phosphate. ATP + Shikimate <=> ADP + Shikimate 3-phosphate (R02412, EC 2.7.1.71). Catalysed by pentafunctional AROM polypeptide: SCDLUD_001723.
(6) Shikimate 3-phosphate => 5-O-(1-Carboxyvinyl)-3-phosphoshikimate. Phosphoenolpyruvate + Shikimate 3-phosphate <=> Orthophosphate + 5-O-(1-Carboxyvinyl)-3-phosphoshikimate (R03460, EC 2.5.1.19). Catalysed by pentafunctional AROM polypeptide: SCDLUD_001723.
(7) 5-O-(1-Carboxyvinyl)-3-phosphoshikimate => Chorismate. 5-O-(1-Carboxyvinyl)-3-phosphoshikimate <=> Chorismate + Orthophosphate (R01714, EC 4.2.3.5). Catalysed by chorismate synthase: SCDLUD_002718.

Lysine biosynthesis, AAA pathway, 2-oxoglutarate => 2-aminoadipate => lysine (module M00030, complete in this genome)
(1) 2-Oxoglutarate + Acetyl-CoA => (R)-2-Hydroxybutane-1,2,4-tricarboxylate. Acetyl-CoA + H2O + 2-Oxoglutarate <=> (R)-2-Hydroxybutane-1,2,4-tricarboxylate + CoA (R00271, EC 2.3.3.14). Catalysed by homocitrate synthase: SCDLUD_000290, SCDLUD_002024.
(2) (R)-2-Hydroxybutane-1,2,4-tricarboxylate => (Z)-But-1-ene-1,2,4-tricarboxylate. (R)-2-Hydroxybutane-1,2,4-tricarboxylate <=> (Z)-But-1-ene-1,2,4-tricarboxylate + H2O (R03444, EC 4.2.1.-). Catalysed by homoaconitase: SCDLUD_004039.
(3) (Z)-But-1-ene-1,2,4-tricarboxylate => Homoisocitrate. Homoisocitrate <=> (Z)-But-1-ene-1,2,4-tricarboxylate + H2O (R04371, EC 4.2.1.36). Catalysed by homoaconitate hydratase: SCDLUD_001925.
(4) Homoisocitrate => 2-Oxoadipate. Homoisocitrate + NAD+ <=> 2-Oxoadipate + CO2 + NADH + H+ (R01934, EC 1.1.1.87). Catalysed by homoisocitrate dehydrogenase: SCDLUD_002757.
(5) 2-Oxoadipate <=> L-2-Aminoadipate. L-2-Aminoadipate + 2-Oxoglutarate <=> 2-Oxoadipate + L-Glutamate (R01939, EC 2.6.1.39). Catalysed by aromatic amino acid aminotransferase I / 2-aminoadipate transaminase: SCDLUD_001488, SCDLUD_002357.
(6) L-2-Aminoadipate => L-2-Aminoadipate adenylate. L-2-Aminoadipate + ATP <=> L-2-Aminoadipate adenylate + Diphosphate (R03098, EC 1.2.1.95). Catalysed by L-2-aminoadipate reductase: SCDLUD_000584.
(7) L-2-Aminoadipate adenylate => alpha-Aminoadipoyl-S-acyl enzyme. L-2-Aminoadipate adenylate + Holo-Lys2 <=> alpha-Aminoadipoyl-S-acyl enzyme + AMP (R04863, EC 1.2.1.95). Catalysed by L-2-aminoadipate reductase: SCDLUD_000584.
(8) alpha-Aminoadipoyl-S-acyl enzyme => L-2-Aminoadipate 6-semialdehyde. alpha-Aminoadipoyl-S-acyl enzyme + NADPH + H+ <=> L-2-Aminoadipate 6-semialdehyde + Holo-Lys2 + NADP+ (R04390, EC 1.2.1.95). Catalysed by L-2-aminoadipate reductase: SCDLUD_000584.
(9) L-2-Aminoadipate 6-semialdehyde => N6-(L-1,3-Dicarboxypropyl)-L-lysine. N6-(L-1,3-Dicarboxypropyl)-L-lysine + NADP+ + H2O <=> L-Glutamate + L-2-Aminoadipate 6-semialdehyde + NADPH + H+ (R02315, EC 1.5.1.10). Catalysed by saccharopine dehydrogenase (NADP+, L-glutamate forming): SCDLUD_003780.
(10) N6-(L-1,3-Dicarboxypropyl)-L-lysine => L-Lysine. N6-(L-1,3-Dicarboxypropyl)-L-lysine + NAD+ + H2O <=> L-Lysine + 2-Oxoglutarate + NADH + H+ (R00715, EC 1.5.1.7). Catalysed by saccharopine dehydrogenase (NAD+, L-lysine forming): SCDLUD_003070.

Glycolysis, core module involving three-carbon compounds (module M00002, complete in this genome)
(1) Glycerone phosphate <=> D-Glyceraldehyde 3-phosphate. D-Glyceraldehyde 3-phosphate <=> Glycerone phosphate (R01015, EC 5.3.1.1). Catalysed by triosephosphate isomerase (TIM): SCDLUD_003715.
(2) D-Glyceraldehyde 3-phosphate <=> 3-Phospho-D-glyceroyl phosphate. D-Glyceraldehyde 3-phosphate + Orthophosphate + NAD+ <=> 3-Phospho-D-glyceroyl phosphate + NADH + H+ (R01061, EC 1.2.1.12). Catalysed by glyceraldehyde 3-phosphate dehydrogenase (phosphorylating): SCDLUD_001394, SCDLUD_004207, SCDLUD_004443.
(3) 3-Phospho-D-glyceroyl phosphate <=> 3-Phospho-D-glycerate. ATP + 3-Phospho-D-glycerate <=> ADP + 3-Phospho-D-glyceroyl phosphate (R01512, EC 2.7.2.3). Catalysed by phosphoglycerate kinase: SCDLUD_003513.
(4) 3-Phospho-D-glycerate <=> 2-Phospho-D-glycerate. 2-Phospho-D-glycerate <=> 3-Phospho-D-glycerate (R01518, EC 5.4.2.11). Catalysed by 2,3-bisphosphoglycerate-dependent phosphoglycerate mutase: SCDLUD_004769, SCDLUD_005143.
(5) 2-Phospho-D-glycerate <=> Phosphoenolpyruvate. 2-Phospho-D-glycerate <=> Phosphoenolpyruvate + H2O (R00658, EC 4.2.1.11). Catalysed by enolase 1/2/3: SCDLUD_004756.
(6) Phosphoenolpyruvate => Pyruvate. ATP + Pyruvate <=> ADP + Phosphoenolpyruvate (R00200, EC 2.7.1.40). Catalysed by pyruvate kinase: SCDLUD_000447.

Ornithine biosynthesis, glutamate => ornithine (module M00028, complete in this genome)
(1) L-Glutamate => N-Acetyl-L-glutamate. Acetyl-CoA + L-Glutamate <=> CoA + N-Acetyl-L-glutamate (R00259, EC 2.3.1.1). Catalysed by amino-acid N-acetyltransferase: SCDLUD_003582; glutamate N-acetyltransferase / amino-acid N-acetyltransferase: SCDLUD_003120.
(2) N-Acetyl-L-glutamate => N-Acetyl-L-glutamate 5-phosphate. ATP + N-Acetyl-L-glutamate <=> ADP + N-Acetyl-L-glutamate 5-phosphate (R02649, EC 2.7.2.8). Catalysed by N-acetyl-gamma-glutamyl-phosphate reductase / acetylglutamate kinase: SCDLUD_000337.
(3) N-Acetyl-L-glutamate 5-phosphate => N-Acetyl-L-glutamate 5-semialdehyde. N-Acetyl-L-glutamate 5-semialdehyde + Orthophosphate + NADP+ <=> N-Acetyl-L-glutamate 5-phosphate + NADPH + H+ (R03443, EC 1.2.1.38). Catalysed by N-acetyl-gamma-glutamyl-phosphate reductase / acetylglutamate kinase: SCDLUD_000337.
(4) N-Acetyl-L-glutamate 5-semialdehyde => N-Acetylornithine. N-Acetylornithine + 2-Oxoglutarate <=> N-Acetyl-L-glutamate 5-semialdehyde + L-Glutamate (R02283, EC 2.6.1.11). Catalysed by acetylornithine aminotransferase: SCDLUD_004995.
(5) N-Acetylornithine => L-Ornithine. N-Acetylornithine + L-Glutamate <=> L-Ornithine + N-Acetyl-L-glutamate (R02282, EC 2.3.1.35). Catalysed by glutamate N-acetyltransferase / amino-acid N-acetyltransferase: SCDLUD_003120.

Pentose phosphate pathway, non-oxidative phase, fructose-6P => ribose-5P (module M00007, complete in this genome)
(1) D-Fructose 6-phosphate + D-Glyceraldehyde 3-phosphate <=> D-Erythrose 4-phosphate + D-Xylulose 5-phosphate (R01067, EC 2.2.1.1). Catalysed by transketolase: SCDLUD_000587.
(2) D-Erythrose 4-phosphate + D-Fructose 6-phosphate <=> Sedoheptulose 7-phosphate + D-Glyceraldehyde 3-phosphate. Sedoheptulose 7-phosphate + D-Glyceraldehyde 3-phosphate <=> D-Erythrose 4-phosphate + D-Fructose 6-phosphate (R08575, EC 2.2.1.2). Catalysed by transaldolase: SCDLUD_000602.
(3) Sedoheptulose 7-phosphate + D-Glyceraldehyde 3-phosphate <=> D-Ribose 5-phosphate + D-Xylulose 5-phosphate (R01641, EC 2.2.1.1). Catalysed by transketolase: SCDLUD_000587.
(4) D-Xylulose 5-phosphate <=> D-Ribulose 5-phosphate. D-Ribulose 5-phosphate <=> D-Xylulose 5-phosphate (R01529, EC 5.1.3.1). Catalysed by ribulose-phosphate 3-epimerase: SCDLUD_002441.
(5) D-Ribulose 5-phosphate <=> D-Ribose 5-phosphate. D-Ribose 5-phosphate <=> D-Ribulose 5-phosphate (R01056, EC 5.3.1.6). Catalysed by ribose 5-phosphate isomerase A: SCDLUD_002921.

Citrate cycle, first carbon oxidation, oxaloacetate => 2-oxoglutarate (module M00010, complete in this genome)
(1) Oxaloacetate + Acetyl-CoA => Citrate. Citrate + CoA <=> Acetyl-CoA + H2O + Oxaloacetate (R00351, EC 2.3.3.1). Catalysed by citrate synthase: SCDLUD_003438.
(2) Citrate => Isocitrate. Citrate <=> cis-Aconitate + H2O (R01325, EC 4.2.1.3). Catalysed by aconitate hydratase: SCDLUD_001575. Then: Isocitrate <=> cis-Aconitate + H2O (R01900, EC 4.2.1.3). Catalysed by aconitate hydratase: SCDLUD_001575. Alternatively: Citrate <=> Isocitrate (R01324, EC 4.2.1.3). Catalysed by aconitate hydratase: SCDLUD_001575.
(3) Isocitrate => 2-Oxoglutarate. Isocitrate + NADP+ <=> Oxalosuccinate + NADPH + H+ (R01899, EC 1.1.1.42). Catalysed by isocitrate dehydrogenase: SCDLUD_003473, SCDLUD_004259. Then: Oxalosuccinate <=> 2-Oxoglutarate + CO2 (R00268, EC 1.1.1.42). Catalysed by isocitrate dehydrogenase: SCDLUD_003473, SCDLUD_004259. Alternatively: Isocitrate + NADP+ <=> 2-Oxoglutarate + CO2 + NADPH + H+ (R00267, EC 1.1.1.42). Catalysed by isocitrate dehydrogenase: SCDLUD_003473, SCDLUD_004259. Alternatively: Isocitrate + NAD+ <=> 2-Oxoglutarate + CO2 + NADH + H+ (R00709, EC 1.1.1.41). Catalysed by isocitrate dehydrogenase (NAD+): SCDLUD_002747, SCDLUD_003252.

Serine biosynthesis, glycerate-3P => serine (module M00020, complete in this genome)
(1) 3-Phospho-D-glycerate <=> 3-Phosphonooxypyruvate. 3-Phospho-D-glycerate + NAD+ <=> 3-Phosphonooxypyruvate + NADH + H+ (R01513, EC 1.1.1.95). Catalysed by D-3-phosphoglycerate dehydrogenase / 2-oxoglutarate reductase: SCDLUD_000300.
(2) 3-Phosphonooxypyruvate <=> O-Phospho-L-serine. O-Phospho-L-serine + 2-Oxoglutarate <=> 3-Phosphonooxypyruvate + L-Glutamate (R04173, EC 2.6.1.52). Catalysed by phosphoserine aminotransferase: SCDLUD_000882.
(3) O-Phospho-L-serine => L-Serine. O-Phospho-L-serine + H2O <=> L-Serine + Orthophosphate (R00582, EC 3.1.3.3). Catalysed by phosphoserine phosphatase: SCDLUD_004461.

Phenylalanine biosynthesis, chorismate => phenylpyruvate => phenylalanine (module M00024, complete in this genome)
(1) Chorismate <=> Prephenate (R01715, EC 5.4.99.5). Catalysed by chorismate mutase: SCDLUD_000709.
(2) Prephenate => Phenylpyruvate. Prephenate <=> Phenylpyruvate + H2O + CO2 (R01373, EC 4.2.1.51). Catalysed by prephenate dehydratase: SCDLUD_005008.
(3) Phenylpyruvate => L-Phenylalanine. L-Phenylalanine + 2-Oxoglutarate <=> Phenylpyruvate + L-Glutamate (R00694, EC 2.6.1.1, 2.6.1.5, 2.6.1.57, 2.6.1.9). Catalysed by histidinol-phosphate aminotransferase: SCDLUD_002791; aromatic amino acid aminotransferase I / 2-aminoadipate transaminase: SCDLUD_001488, SCDLUD_002357; aspartate aminotransferase, cytoplasmic: SCDLUD_003978.

Tyrosine biosynthesis, chorismate => HPP => tyrosine (module M00025, complete in this genome)
(1) Chorismate => Prephenate. Reaction R01715 (SCDLUD_000709), as in step 1 of module M00024.
(2) Prephenate => 3-(4-Hydroxyphenyl)pyruvate. Prephenate + NADP+ <=> 3-(4-Hydroxyphenyl)pyruvate + CO2 + NADPH + H+ (R01730, EC 1.3.1.13). Catalysed by prephenate dehydrogenase (NADP+): SCDLUD_002068.
(3) 3-(4-Hydroxyphenyl)pyruvate => L-Tyrosine. L-Tyrosine + 2-Oxoglutarate <=> 3-(4-Hydroxyphenyl)pyruvate + L-Glutamate (R00734, EC 2.6.1.1, 2.6.1.5, 2.6.1.57, 2.6.1.9). Catalysed by histidinol-phosphate aminotransferase: SCDLUD_002791; aromatic amino acid aminotransferase I / 2-aminoadipate transaminase: SCDLUD_001488, SCDLUD_002357; aspartate aminotransferase, cytoplasmic: SCDLUD_003978.

Proline biosynthesis, glutamate => proline (module M00015, complete in this genome)
(1) L-Glutamate => L-Glutamyl 5-phosphate. ATP + L-Glutamate <=> ADP + L-Glutamyl 5-phosphate (R00239, EC 2.7.2.11). Catalysed by glutamate 5-kinase: SCDLUD_004626.
(2) L-Glutamyl 5-phosphate => L-Glutamate 5-semialdehyde. L-Glutamate 5-semialdehyde + Orthophosphate + NADP+ <=> L-Glutamyl 5-phosphate + NADPH + H+ (R03313, EC 1.2.1.41). Catalysed by glutamate-5-semialdehyde dehydrogenase: SCDLUD_000473.
(3) L-Glutamate 5-semialdehyde => (S)-1-Pyrroline-5-carboxylate. L-Glutamate 5-semialdehyde <=> (S)-1-Pyrroline-5-carboxylate + H2O (R03314). Non-enzymatic.
(4) (S)-1-Pyrroline-5-carboxylate => L-Proline. L-Proline + NADP+ <=> (S)-1-Pyrroline-5-carboxylate + NADPH + H+ (R01251, EC 1.5.1.2). Catalysed by pyrroline-5-carboxylate reductase: SCDLUD_000053.

Arginine biosynthesis, ornithine => arginine (module M00844, complete in this genome)
(1) Carbamoyl phosphate + L-Ornithine => L-Citrulline. Carbamoyl phosphate + L-Ornithine <=> Orthophosphate + L-Citrulline (R01398, EC 2.1.3.3). Catalysed by ornithine carbamoyltransferase: SCDLUD_003679.
(2) L-Citrulline + L-Aspartate => N-(L-Arginino)succinate. ATP + L-Citrulline + L-Aspartate <=> AMP + Diphosphate + N-(L-Arginino)succinate (R01954, EC 6.3.4.5). Catalysed by argininosuccinate synthase: SCDLUD_005139.
(3) N-(L-Arginino)succinate => L-Arginine + Fumarate. N-(L-Arginino)succinate <=> Fumarate + L-Arginine (R01086, EC 4.3.2.1). Catalysed by argininosuccinate lyase: SCDLUD_003457.

Cysteine biosynthesis, homocysteine + serine => cysteine (module M00338, complete in this genome)
(1) L-Serine + L-Homocysteine => L-Cystathionine. L-Serine + L-Homocysteine <=> L-Cystathionine + H2O (R01290, EC 4.2.1.22). Catalysed by cystathionine beta-synthase: SCDLUD_001440.
(2) L-Cystathionine => L-Cysteine. L-Cystathionine + H2O <=> L-Cysteine + Ammonia + 2-Oxobutanoate (R01001, EC 4.4.1.1). Catalysed by cystathionine gamma-lyase: SCDLUD_000497.

Tryptophan biosynthesis, chorismate => tryptophan (module M00023, partly present)
(1) Chorismate => Anthranilate. Chorismate + Ammonia <=> Anthranilate + Pyruvate + H2O (R00985, EC 4.1.3.27). Catalysed by anthranilate synthase / indole-3-glycerol phosphate synthase: SCDLUD_002231; anthranilate synthase component I: SCDLUD_000199. Alternatively: Chorismate + L-Glutamine <=> Anthranilate + Pyruvate + L-Glutamate (R00986, EC 4.1.3.27). Catalysed by anthranilate synthase / indole-3-glycerol phosphate synthase: SCDLUD_002231; anthranilate synthase component I: SCDLUD_000199.
(2) Anthranilate => N-(5-Phospho-D-ribosyl)anthranilate. N-(5-Phospho-D-ribosyl)anthranilate + Diphosphate <=> Anthranilate + 5-Phospho-alpha-D-ribose 1-diphosphate (R01073, EC 2.4.2.18). Catalysed by anthranilate phosphoribosyltransferase: SCDLUD_003193.
(3) N-(5-Phospho-D-ribosyl)anthranilate => 1-(2-Carboxyphenylamino)-1-deoxy-D-ribulose 5-phosphate. Reaction R03509. No gene is listed for this step.
(4) 1-(2-Carboxyphenylamino)-1-deoxy-D-ribulose 5-phosphate => Indoleglycerol phosphate. 1-(2-Carboxyphenylamino)-1-deoxy-D-ribulose 5-phosphate <=> Indoleglycerol phosphate + CO2 + H2O (R03508, EC 4.1.1.48). Catalysed by anthranilate synthase / indole-3-glycerol phosphate synthase: SCDLUD_002231.
(5) Indoleglycerol phosphate => L-Tryptophan. L-Serine + Indoleglycerol phosphate <=> L-Tryptophan + D-Glyceraldehyde 3-phosphate + H2O (R02722, EC 4.2.1.20). Catalysed by tryptophan synthase: SCDLUD_001518.

Formaldehyde assimilation, ribulose monophosphate pathway (module M00345, partly present)
(1) D-Ribulose 5-phosphate + Formaldehyde <=> D-arabino-Hex-3-ulose 6-phosphate. Reaction R05338. No gene is listed for this step.
(2) D-arabino-Hex-3-ulose 6-phosphate <=> D-Fructose 6-phosphate. Reaction R05339. No gene is listed for this step.
(3) D-Fructose 6-phosphate <=> D-Fructose 1,6-bisphosphate. ATP + D-Fructose 6-phosphate <=> ADP + D-Fructose 1,6-bisphosphate (R00756, EC 2.7.1.11). Catalysed by 6-phosphofructokinase 1: SCDLUD_001201, SCDLUD_004547.
(4) D-Fructose 1,6-bisphosphate <=> D-Glyceraldehyde 3-phosphate. D-Fructose 1,6-bisphosphate <=> Glycerone phosphate + D-Glyceraldehyde 3-phosphate (R01068, EC 4.1.2.13). Catalysed by fructose-bisphosphate aldolase, class II: SCDLUD_004171.

Further reactions
- L-Threonine => 2-Oxobutanoate. L-Threonine <=> 2-Oxobutanoate + Ammonia (R00996, EC 4.3.1.19). Catalysed by threonine dehydratase: SCDLUD_000209.
- L-Methionine => S-Adenosyl-L-methionine. Orthophosphate + Diphosphate + S-Adenosyl-L-methionine <=> ATP + L-Methionine + H2O (R00177, EC 2.5.1.6). Catalysed by S-adenosylmethionine synthetase: SCDLUD_003866.
- L-Arginine => L-Ornithine + Urea. L-Arginine + H2O <=> L-Ornithine + Urea (R00551, EC 3.5.3.1). Catalysed by arginase: SCDLUD_002074.
- O-Phospho-L-homoserine => L-Threonine. O-Phospho-L-homoserine + H2O <=> L-Threonine + Orthophosphate (R01466, EC 4.2.3.1). Catalysed by threonine synthase: SCDLUD_001222.
- D-erythro-3-Methylmalate => 2-Oxobutanoate. 2-Oxobutanoate + CO2 + NADH + H+ <=> D-erythro-3-Methylmalate + NAD+ (R00994, EC 1.1.1.85). Catalysed by 3-isopropylmalate dehydrogenase: SCDLUD_003474.
- L-Arogenate => L-Phenylalanine. L-Arogenate <=> L-Phenylalanine + H2O + CO2 (R00691, EC 4.2.1.51). Catalysed by prephenate dehydratase: SCDLUD_005008.
- O-Acetyl-L-serine + Hydrogen sulfide => L-Cysteine. O-Acetyl-L-serine + Hydrogen sulfide <=> L-Cysteine + Acetate (R00897, EC 2.5.1.47). Catalysed by cysteine synthase: SCDLUD_001455; O-acetylhomoserine/O-acetylserine sulfhydrylase: SCDLUD_001577.
- D-Ribose 5-phosphate => 5-Phospho-alpha-D-ribose 1-diphosphate. ATP + D-Ribose 5-phosphate <=> AMP + 5-Phospho-alpha-D-ribose 1-diphosphate (R01049, EC 2.7.6.1). Catalysed by ribose-phosphate pyrophosphokinase: SCDLUD_000179, SCDLUD_002559, SCDLUD_004284, SCDLUD_005243.
- Pyruvate => Oxaloacetate. ATP + Pyruvate + HCO3- <=> ADP + Orthophosphate + Oxaloacetate (R00344, EC 6.4.1.1). Catalysed by pyruvate carboxylase: SCDLUD_000986.
- 3-Methyl-2-oxobutanoic acid => alpha-Isopropylmalate. alpha-Isopropylmalate + CoA <=> Acetyl-CoA + 3-Methyl-2-oxobutanoic acid + H2O (R01213, EC 2.3.3.13). Catalysed by 2-isopropylmalate synthase: SCDLUD_002508, SCDLUD_002906.
- alpha-Isopropylmalate => (2R,3S)-3-Isopropylmalate. (2R,3S)-3-Isopropylmalate <=> alpha-Isopropylmalate (R10170, EC 4.2.1.33). Catalysed by 3-isopropylmalate dehydratase: SCDLUD_001491.
- (2R,3S)-3-Isopropylmalate => 4-Methyl-2-oxopentanoate. (2R,3S)-3-Isopropylmalate + NAD+ <=> 4-Methyl-2-oxopentanoate + CO2 + NADH + H+ (R10052, EC 1.1.1.85). Catalysed by 3-isopropylmalate dehydrogenase: SCDLUD_003474.
- L-Aspartate <=> Oxaloacetate. L-Aspartate + 2-Oxoglutarate <=> Oxaloacetate + L-Glutamate (R00355, EC 2.6.1.1). Catalysed by aspartate aminotransferase, cytoplasmic: SCDLUD_003978.
- L-Aspartate => L-Asparagine. ATP + L-Aspartate + L-Glutamine + H2O <=> AMP + Diphosphate + L-Asparagine + L-Glutamate (R00578, EC 6.3.5.4). Catalysed by asparagine synthase (glutamine-hydrolysing): SCDLUD_002387.
- L-Glutamate => L-Glutamine. ATP + L-Glutamate + Ammonia <=> ADP + Orthophosphate + L-Glutamine (R00253, EC 6.3.1.2). Catalysed by glutamine synthetase: SCDLUD_000115.
- L-Threonine <=> Glycine. L-Threonine <=> Glycine + Acetaldehyde (R00751, EC 4.1.2.48). Catalysed by threonine aldolase: SCDLUD_001349, SCDLUD_003379.
- Glycine <=> L-Serine. 5,10-Methylenetetrahydrofolate + Glycine + H2O <=> Tetrahydrofolate + L-Serine (R00945, EC 2.1.2.1). Catalysed by glycine hydroxymethyltransferase: SCDLUD_000614, SCDLUD_003579.
- L-Serine => Pyruvate. L-Serine <=> Pyruvate + Ammonia (R00220, EC 4.3.1.19). Catalysed by threonine dehydratase: SCDLUD_000209.
- L-2-Aminoadipate => L-2-Aminoadipate 6-semialdehyde. L-2-Aminoadipate 6-semialdehyde + NADP+ + AMP + Diphosphate <=> L-2-Aminoadipate + NADPH + H+ + ATP (R11679, EC 1.2.1.95). Catalysed by L-2-aminoadipate reductase: SCDLUD_000584.
- 2-Oxoglutarate <=> L-Glutamate. L-Alanine + 2-Oxoglutarate <=> Pyruvate + L-Glutamate (R00258, EC 2.6.1.2). Catalysed by alanine transaminase: SCDLUD_001699.
- (S)-1-Pyrroline-5-carboxylate => L-Proline. L-Proline + NAD+ <=> (S)-1-Pyrroline-5-carboxylate + NADH + H+ (R01248, EC 1.5.1.2). Catalysed by pyrroline-5-carboxylate reductase: SCDLUD_000053.
- O-Phospho-L-serine => L-Cysteine. O-Phospho-L-serine + Hydrogen sulfide <=> L-Cysteine + Orthophosphate (R07274, EC 2.5.1.47). Catalysed by cysteine synthase: SCDLUD_001455.
- L-Histidinol => L-Histidine. L-Histidinol + 2 NAD+ + H2O <=> L-Histidine + 2 NADH + 2 H+ (R01158, EC 1.1.1.23). Catalysed by phosphoribosyl-ATP pyrophosphohydrolase / phosphoribosyl-AMP cyclohydrolase / histidinol dehydrogenase: SCDLUD_003853.
- L-Leucine <=> 4-Methyl-2-oxopentanoate. L-Leucine + 2-Oxoglutarate <=> 4-Methyl-2-oxopentanoate + L-Glutamate (R01090, EC 2.6.1.42). Catalysed by branched-chain amino acid aminotransferase: SCDLUD_004402, SCDLUD_005326.

Other genes on the map
- SCDLUD_000217: hypothetical protein [K00264; EC 1.4.1.14]

Modules complete in this genome
- Valine/isoleucine biosynthesis, pyruvate => valine / 2-oxobutanoate => isoleucine (M00019)
- Serine biosynthesis, glycerate-3P => serine (M00020)
- Shikimate pathway, phosphoenolpyruvate + erythrose-4P => chorismate (M00022)
- Phenylalanine biosynthesis, chorismate => phenylpyruvate => phenylalanine (M00024)
- Tyrosine biosynthesis, chorismate => HPP => tyrosine (M00025)
- Histidine biosynthesis, PRPP => histidine (M00026)
- Ornithine biosynthesis, glutamate => ornithine (M00028)
- Lysine biosynthesis, AAA pathway, 2-oxoglutarate => 2-aminoadipate => lysine (M00030)
- Cysteine biosynthesis, homocysteine + serine => cysteine (M00338)
- Citrate cycle, first carbon oxidation, oxaloacetate => 2-oxoglutarate (M00010)
- Glycolysis, core module involving three-carbon compounds (M00002)
- PRPP biosynthesis, ribose-5P => PRPP (M00005)
- Lysine biosynthesis, 2-oxoglutarate => 2-oxoadipate (M00433)
- Pentose phosphate pathway, non-oxidative phase, fructose-6P => ribose-5P (M00007)
- Proline biosynthesis, glutamate => proline (M00015)
- Methionine biosynthesis, aspartate => homoserine => methionine (M00017)
- Threonine biosynthesis, aspartate => homoserine => threonine (M00018)
- Isoleucine biosynthesis, threonine => 2-oxobutanoate => isoleucine (M00570)
- Leucine biosynthesis, 2-oxoisovalerate => 2-oxoisocaproate (M00432)
- Arginine biosynthesis, ornithine => arginine (M00844)
